Alanine and Aspartate Metabolism in Escherichia coli str. K-12 substr. MG1655
Subsystem of wasV1nowV2 (SystemsBioinformatics/cbmpy), a genome-scale metabolic model of Escherichia coli str. K-12 substr. MG1655. It holds 8 reactions and 9 genes.
The model file names no subsystems; reactions are grouped by the subsystem or pathway that their identifiers have in BiGG, VMH, KEGG or MetaCyc, so a group may be only a fragment of its pathway.

reaction | equation | compartment | EC | gene rule | PMID
alanine racemase | L-Alanine <=> D-Alanine | cytosol | 5.1.1.1 | alr | -
D-Amino acid dehydrogenase | D-Alanine + Flavin adenine dinucleotide oxidized + H2O => Flavin adenine dinucleotide reduced + Ammonium + Pyruvate | cytosol | 1.4.99.1 | dadA | -
L-alanine transaminase | 2-Oxoglutarate + L-Alanine <=> L-Glutamate + Pyruvate | cytosol | 2.6.1.2 | unknown gene | -
aspartate transaminase | 2-Oxoglutarate + L-Aspartate <=> L-Glutamate + Oxaloacetate | cytosol | 2.6.1.1 | aspC | -
L-asparaginase | L-Asparagine + H2O => L-Aspartate + Ammonium | cytosol | 3.5.1.1, 3.5.1.38, 3.5.5.4 | ansA or ansB or iaaA | -
asparagine synthase (glutamine-hydrolysing) | L-Aspartate + ATP + L-Glutamine + H2O => AMP + L-Asparagine + L-Glutamate + H+ + Diphosphate | cytosol | 6.3.5.4 | asnB | -
asparagine synthetase | L-Aspartate + ATP + Ammonium => AMP + L-Asparagine + H+ + Diphosphate | cytosol | 6.3.1.1, 6.3.5.4 | asnA | -
L-aspartase | L-Aspartate => Fumarate + Ammonium | cytosol | 4.3.1.1 | aspA | -

Genes: ansA, ansB, iaaA, alr, aspC, dadA, asnB, asnA, aspA